553199.9 (emmamglass/PATHGENN): Nicotinate and nicotinamide metabolism
Organism: Cutibacterium acnes SK137
16 reactions and 23 genes.
The model file names no subsystems; reactions are grouped by the subsystem or pathway that their identifiers have in BiGG, VMH, KEGG or MetaCyc, so a group may be only a fragment of its pathway.
Identifiers like pak:HMPREF0675_4358 are KEGG genes, often of other species, which seem to stand in for this genome's matching genes.

reaction | equation | compartment | EC | gene rule | PMID
rxn38181_c: NAD diphosphatase | H2O + NAD -> AMP + 2 H+ + Nicotinamide ribonucleotide | cytosol | 3.6.1.22, 3.6.1.9 | pak:HMPREF0675_4358 or kbs:EPA93_18775 or mpa:MAP_3299c | -
rxn30860_c: Nicotinamide ribonucleotide phosphohydrolase | Nicotinamide ribonucleotide + H2O <-> Phosphate + N-Ribosylnicotinamide | cytosol | 3.1.3.5 | cub:BJK06_09570 or bln:Blon_2163 or bana:BARAN1_0251 or pak:HMPREF0675_5149 or pac:PPA2097 or orm:HTY61_18995 | -
rxn01646_c: N-Ribosylnicotinamide:orthophosphate ribosyltransferase | N-Ribosylnicotinamide + Phosphate <-> Nicotinamide + H+ + Ribose 1-phosphate | cytosol | 2.4.2.1 | pak:HMPREF0675_4775 | -
rxn38280_c: Nicotinamidase | H2O + Nicotinamide <-> NH3 + Niacin | cytosol | 3.5.1.19, 3.5.1.4 | aul:DCC27_001740 or pak:HMPREF0675_4053 | -
rxn01647_c: Nicotinate D-ribonucleoside:orthophosphate ribosyltransferase | Nicotinate D-ribonucleoside + Phosphate <-> Niacin + H+ + Ribose 1-phosphate | cytosol | 2.4.2.1 | pak:HMPREF0675_4775 | -
rxn31946_c: Nicotinate Phosphoribosyltransferase | PPi + Nicotinate ribonucleotide <-> PRPP + Niacin | cytosol | 2.4.2.11 | pak:HMPREF0675_4731 | -
rxn15165_c: N-ribosylnicotinamide ribohydrolase | H2O + N-Ribosylnicotinamide -> H+ + Nicotinamide + beta-D-Ribofuranose | cytosol | 3.2.2.-, 3.2.2.1 | pak:HMPREF0675_5127 | -
rxn35311_c: Atp:Nicotinamide-Nucleotide Adenylyltransferase, Nucleus | ATP + Nicotinamide ribonucleotide <-> NAD + PPi | cytosol | 2.7.7.1, 2.7.7.18 | pak:HMPREF0675_3901 or mul:MUL_3692 | -
rxn01669_c: Nicotinamide-D-ribonucleotide amidohydrolase | H2O + Nicotinamide ribonucleotide <-> NH3 + Nicotinate ribonucleotide | cytosol | 3.5.1.42 | pac:PPA1008 | -
rxn02400_c: Nicotinate D-ribonucleotide phosphohydrolase | H2O + Nicotinate ribonucleotide -> Phosphate + Nicotinate D-ribonucleoside | cytosol | 3.1.3.5 | cub:BJK06_09570 or bln:Blon_2163 or bana:BARAN1_0251 or pak:HMPREF0675_5149 or pac:PPA2097 or orm:HTY61_18995 | -
rxn02154_c: Deamino-NAD+ nucleotidohydrolase | Deamido-NAD + H2O <-> AMP + 2 H+ + Nicotinate ribonucleotide | cytosol | 3.6.1.22, 3.6.1.9 | pak:HMPREF0675_4358 or kbs:EPA93_18775 or mpa:MAP_3299c | -
rxn35310_c: Atp:Nicotinamide-Nucleotide Adenylyltransferase, Nucleus | ATP + Nicotinate ribonucleotide -> PPi + Deamido-NAD | cytosol | 2.7.7.1, 2.7.7.18 | pak:HMPREF0675_3901 or mul:MUL_3692 | -
rxn33083_c: Nad(+) Synthase (Glutamine-Hydrolysing) | H2O + ATP + L-Glutamine + Deamido-NAD -> NAD + PPi + AMP + L-Glutamate + 2 H+ | cytosol | 6.3.5.1 | pac:PPA2266 | -
rxn38696_c: Rxnbwi-19.X | ATP + NAD <-> NADP + ADP + H+ | cytosol | 2.7.1.23 | pak:HMPREF0675_4444 or actn:L083_6440 | -
rxn32580_c: Nad(P)(+) Transhydrogenase (B-Specific) | NAD + NADPH <-> NADH + NADP | cytosol | 1.6.1.1, 1.6.1.2, 1.6.1.3 | pak:HMPREF0675_3693 or pak:HMPREF0675_3692 | -
rxn20661_c: Quinolinate Synthase | Iminoaspartate + Glycerone-phosphate -> Quinolinate + 2 H2O + Phosphate + H+ | cytosol | 2.5.1.72 | saga:M5M_19155 | -

Genes: pak:HMPREF0675_4775, aul:DCC27_001740, pak:HMPREF0675_4053, pak:HMPREF0675_4731, cub:BJK06_09570, bln:Blon_2163, bana:BARAN1_0251, pak:HMPREF0675_5149, pac:PPA2097, orm:HTY61_18995, pak:HMPREF0675_4358, kbs:EPA93_18775, mpa:MAP_3299c, pac:PPA2266, pak:HMPREF0675_4444, actn:L083_6440, pak:HMPREF0675_3693, pak:HMPREF0675_3692, pak:HMPREF0675_3901, mul:MUL_3692, pac:PPA1008, pak:HMPREF0675_5127, saga:M5M_19155